One subsystem of Path2Models BMID000000140637, a genome-scale metabolic model of Flavobacterium johnsoniae (strain ATCC 17061 / DSM 2064 / UW101): 25 reactions and 23 genes.
The model assigns no subsystems; reactions are grouped by the KEGG pathway of their KEGG reaction, so a group may be only a fragment of its pathway. Arrows are two-way because the pipeline did not curate directions.

1. R03898, EC 4.2.1.35
   H2O + citraconate(2-) <-> D-erythro-3-methylmalate(2-)  (intracellular)
   Genes: leuD or leuC

2. (2R,3S)-3-methylmalate:NAD+ oxidoreductase, EC 1.1.1.85, 1.1.1.n5
   NADH(2-) + CO(2) + 2-oxobutanoate <-> D-erythro-3-methylmalate(2-) + NAD(+)  (intracellular)
   Genes: leuB or leuB

3. L-leucine:NAD+ oxidoreductase (deaminating), EC 1.4.1.9
   H(+) + NADH(2-) + NH4(+) + 4-methyl-2-oxopentanoate <-> L-leucine zwitterion + H2O + NAD(+)  (intracellular)
   Genes: FJOH_RS11475 or FJOH_RS00775 or FJOH_RS24630

4. L-Leucine:2-oxoglutarate aminotransferase, EC 2.6.1.42, 2.6.1.6, 2.6.1.67
   4-methyl-2-oxopentanoate + L-glutamate <-> L-leucine zwitterion + 2-oxoglutarate  (intracellular)
   Genes: FJOH_RS00775 or FJOH_RS24630 or FJOH_RS11475 or MetaCyc_GIXN_4848_MONOMER

5. L-Valine:2-oxoglutarate aminotransferase, EC 2.6.1.42, 2.6.1.6
   3-methyl-2-oxobutanoate + L-glutamate <-> L-valine zwitterion + 2-oxoglutarate  (intracellular)
   Genes: FJOH_RS00775 or FJOH_RS24630 or FJOH_RS11475 or MetaCyc_GIXN_4848_MONOMER

6. L-Isoleucine:2-oxoglutarate aminotransferase, EC 2.6.1.42, 2.6.1.67
   2-oxoglutarate + L-isoleucine zwitterion <-> (S)-3-methyl-2-oxovalerate + L-glutamate  (intracellular)
   Genes: FJOH_RS00775 or FJOH_RS24630 or FJOH_RS11475 or MetaCyc_GIXN_4848_MONOMER

7. (R)-2,3-Dihydroxy-3-methylpentanoate hydro-lyase, EC 4.2.1.9
   H2O + (S)-3-methyl-2-oxovalerate <-> (2R,3R)-2,3-dihydroxy-3-methylpentanoate  (intracellular)
   Genes: ilvD or ilvD or MetaCyc_GIXN_2929_MONOMER or MetaCyc_GIXN_3285_MONOMER

8. (R)-2,3-Dihydroxy-3-methylpentanoate:NADP+ oxidoreductase (isomerizing), EC 1.1.1.86
   H(+) + (R)-3-hydroxy-3-methyl-2-oxopentanoate + NADPH <-> (2R,3R)-2,3-dihydroxy-3-methylpentanoate + NADP(+)  (intracellular)
   Genes: ilvC

9. (R)-2,3-Dihydroxy-3-methylbutanoate:NADP+ oxidoreductase (isomerizing), EC 1.1.1.86
   H(+) + 3-hydroxy-3-methyl-2-oxobutanoate + NADPH <-> NADP(+) + 2,3-dihydroxy-3-methylbutanoate  (intracellular)
   Genes: ilvC

10. 2,3-Dihydroxy-3-methylbutanoate hydro-lyase, EC 4.2.1.9
   2,3-dihydroxy-3-methylbutanoate <-> H2O + 3-methyl-2-oxobutanoate  (intracellular)
   Genes: ilvD or ilvD or MetaCyc_GIXN_2929_MONOMER or MetaCyc_GIXN_3285_MONOMER

11. L-Valine:NAD+ oxidoreductase(deaminating), EC 1.4.1.23, 1.4.1.9
   H(+) + NADH(2-) + NH4(+) + 3-methyl-2-oxobutanoate <-> L-valine zwitterion + H2O + NAD(+)  (intracellular)
   Genes: FJOH_RS11475 or FJOH_RS00775 or FJOH_RS24630

12. 3-Isopropylmalate:NAD+ oxidoreductase, EC 1.1.1.85
   H(+) + NADH(2-) + (2S)-2-isopropyl-3-oxosuccinate(2-) <-> NAD(+) + (2R,3S)-3-isopropylmalate(2-)  (intracellular)
   Genes: leuB or leuB or MetaCyc_GIXN_2930_MONOMER

13. 3-Isopropylmalate hydro-lyase, EC 4.2.1.33
   (2R,3S)-3-isopropylmalate(2-) <-> 2-isopropylmaleate(2-) + H2O  (intracellular)
   Genes: leuD or leuC or MetaCyc_GIXN_1332_MONOMER or MetaCyc_GIXN_1333_MONOMER

14. 2-Isopropylmalate hydro-lyase, EC 4.2.1.33
   (2S)-2-isopropylmalate(2-) <-> 2-isopropylmaleate(2-) + H2O  (intracellular)
   Genes: leuD or leuC or MetaCyc_GIXN_1332_MONOMER or MetaCyc_GIXN_1333_MONOMER

15. L-Isoleucine:NAD+ oxidoreductase(deaminating), EC 1.4.1.9
   H2O + L-isoleucine zwitterion + NAD(+) <-> H(+) + NADH(2-) + NH4(+) + (S)-3-methyl-2-oxovalerate  (intracellular)
   Genes: FJOH_RS11475 or FJOH_RS00775 or FJOH_RS24630

16. L-threonine ammonia-lyase (2-oxobutanoate-forming), EC 4.3.1.19
   NH4(+) + 2-oxobutanoate <-> L-threonine zwitterion  (intracellular)
   Genes: ilvA or MetaCyc_GIXN_1947_MONOMER

17. L-Valine:pyruvate aminotransferase, EC 2.6.1.66
   3-methyl-2-oxobutanoate + L-alanine zwitterion <-> L-valine zwitterion + pyruvate  (intracellular)
   Genes: FJOH_RS00775 or FJOH_RS11475 or FJOH_RS24630

18. R07399, EC 2.3.1.182
   H2O + acetyl-CoA(4-) + pyruvate <-> H(+) + CoA + D-citramalate(2-)  (intracellular)
   Genes: FJOH_RS06780

19. (R)-2-Methylmalate hydro-lyase, EC 4.2.1.35
   H2O + citraconate(2-) <-> D-citramalate(2-)  (intracellular)
   Genes: leuD or leuC

20. pyruvate:2-oxobutanoate acetaldehydetransferase (decarboxylating), EC 2.2.1.6, 4.1.3.18
   H(+) + 2-oxobutanoate + pyruvate <-> (S)-2-hydroxy-2-ethyl-3-oxobutanoate + CO(2)  (intracellular)
   Genes: ilvN or ilvB or ilvN or MetaCyc_GIXN_2927_MONOMER or MetaCyc_GIXN_2928_MONOMER or MetaCyc_GIXN_3911_MONOMER

21. (S)-2-Aceto-2-hydroxybutanoate:NADP+ oxidoreductase (isomerizing), EC 1.1.1.86, 5.4.99.3
   (S)-2-hydroxy-2-ethyl-3-oxobutanoate <-> (R)-3-hydroxy-3-methyl-2-oxopentanoate  (intracellular)
   Genes: ilvC

22. pyruvate:pyruvate acetaldehydetransferase (decarboxylating), EC 2.2.1.6, 4.1.3.18
   H(+) + 2 pyruvate <-> CO(2) + 2-acetyllactate  (intracellular)
   Genes: ilvN or ilvB or ilvN or MetaCyc_GIXN_2927_MONOMER or MetaCyc_GIXN_2928_MONOMER or MetaCyc_GIXN_3911_MONOMER

23. 2-Acetolactate methylmutase, EC 1.1.1.86, 5.4.99.3
   3-hydroxy-3-methyl-2-oxobutanoate <-> 2-acetyllactate  (intracellular)
   Genes: ilvC

24. R01652, EC 1.1.1.85
   H(+) + (2S)-2-isopropyl-3-oxosuccinate(2-) <-> CO(2) + 4-methyl-2-oxopentanoate  (intracellular)
   Genes: leuB or leuB

25. acetyl-CoA:3-methyl-2-oxobutanoate C-acetyltransferase (thioester-hydrolysing, carboxymethyl-forming), EC 2.3.3.13, 4.1.3.12
   H2O + acetyl-CoA(4-) + 3-methyl-2-oxobutanoate <-> H(+) + CoA + (2S)-2-isopropylmalate(2-)  (intracellular)
   Genes: MetaCyc_GIXN_2931_MONOMER

Subsystem: Valine, leucine and isoleucine biosynthesis